# Metabolic pathways - Elizabethkingia meningoseptica (part 5 of 6)
KEGG pathway emg01100
Organism: Elizabethkingia meningoseptica (Prokaryotes > Bacteria > Bacteroidota > Elizabethkingia)
Derived from the reference map by orthology, which does not show that the pathway is active here.

## Further reactions
- 2-Oxoglutarate <=> L-Glutamate. 2 L-Glutamate + NADP+ <=> L-Glutamine + 2-Oxoglutarate + NADPH + H+ (R00114, EC 1.4.1.13). Catalysed by glutamate synthase (NADPH) large chain: BBD33_10020; glutamate synthase (NADPH) small chain: gltD.
- L-Glutamate <=> (S)-1-Pyrroline-5-carboxylate. (S)-1-Pyrroline-5-carboxylate + NAD+ + 2 H2O <=> L-Glutamate + NADH + H+ (R00707, EC 1.2.1.88). Catalysed by 1-pyrroline-5-carboxylate dehydrogenase: BBD33_16040.
- (4R)-4-Hydroxy-2-oxoglutarate <=> L-erythro-4-Hydroxyglutamate. L-erythro-4-Hydroxyglutamate + 2-Oxoglutarate <=> (4R)-4-Hydroxy-2-oxoglutarate + L-Glutamate (R05052, EC 2.6.1.1). Catalysed by aspartate aminotransferase: BBD33_00455, BBD33_09815, BBD33_11565.
- L-erythro-4-Hydroxyglutamate <=> L-1-Pyrroline-3-hydroxy-5-carboxylate. L-1-Pyrroline-3-hydroxy-5-carboxylate + NAD+ + 2 H2O <=> L-erythro-4-Hydroxyglutamate + NADH + H+ (R04444, EC 1.2.1.88). Catalysed by 1-pyrroline-5-carboxylate dehydrogenase: BBD33_16040.
- L-erythro-4-Hydroxyglutamate <=> L-1-Pyrroline-3-hydroxy-5-carboxylate. L-1-Pyrroline-3-hydroxy-5-carboxylate + NADP+ + 2 H2O <=> L-erythro-4-Hydroxyglutamate + NADPH + H+ (R04445, EC 1.2.1.88). Catalysed by 1-pyrroline-5-carboxylate dehydrogenase: BBD33_16040.
- L-erythro-4-Hydroxyglutamate <=> L-4-Hydroxyglutamate semialdehyde. L-erythro-4-Hydroxyglutamate + NADH + H+ <=> L-4-Hydroxyglutamate semialdehyde + NAD+ + H2O (R05051, EC 1.2.1.88). Catalysed by 1-pyrroline-5-carboxylate dehydrogenase: BBD33_16040.
- Glycine <=> L-2-Amino-3-oxobutanoic acid. Acetyl-CoA + Glycine <=> CoA + L-2-Amino-3-oxobutanoic acid (R00371, EC 2.3.1.29). Catalysed by glycine C-acetyltransferase: BBD33_09900, BBD33_10740.
- Glycine <=> L-Threonine. L-Threonine <=> Glycine + Acetaldehyde (R00751, EC 4.1.2.48). Catalysed by threonine aldolase: BBD33_08995, BBD33_10890.
- L-Aspartate <=> D-Aspartate (R00491, EC 5.1.1.13). Catalysed by aspartate racemase: BBD33_00245.
- Acetate <=> Acetyl adenylate. ATP + Acetate <=> Diphosphate + Acetyl adenylate (R00316, EC 6.2.1.1). Catalysed by acetyl-CoA synthetase: BBD33_12330.
- Acetyl adenylate <=> Acetyl-CoA. Acetyl adenylate + CoA <=> AMP + Acetyl-CoA (R00236, EC 6.2.1.1). Catalysed by acetyl-CoA synthetase: BBD33_12330.
- Acetaldehyde <=> Acetate. Acetaldehyde + NADP+ + H2O <=> Acetate + NADPH + H+ (R00711, EC 1.2.1.-). Catalysed by aldehyde dehydrogenase: BBD33_07580.
- alpha-D-Ribose 1,2-cyclic phosphate 5-phosphate <=> D-Ribose 1,5-bisphosphate. alpha-D-Ribose 1,2-cyclic phosphate 5-phosphate + H2O <=> D-Ribose 1,5-bisphosphate (R10205, EC 3.1.4.55). Catalysed by phosphoribosyl 1,2-cyclic phosphate phosphodiesterase: BBD33_08575.
- Pyruvate <=> Acetyl-CoA. Pyruvate + CoA + NAD+ <=> Acetyl-CoA + CO2 + NADH + H+ (R00209, EC 1.2.1.104). Catalysed by pyruvate dehydrogenase E1 component subunit alpha: BBD33_12750; pyruvate dehydrogenase E1 component subunit beta: BBD33_01080; dihydrolipoyl dehydrogenase: BBD33_10320, BBD33_10820, BBD33_16805; pyruvate dehydrogenase E2 component (dihydrolipoyllysine-residue acetyltransferase): BBD33_12745.
- Pyruvate <=> L-Cysteine. L-Cysteine + H2O <=> Hydrogen sulfide + Pyruvate + Ammonia (R00782, EC 4.4.1.13). Catalysed by cysteine-S-conjugate beta-lyase: BBD33_14905.
- L-Cystine <=> Thiocysteine. L-Cystine + H2O <=> Pyruvate + Ammonia + Thiocysteine (R02408, EC 4.4.1.13). Catalysed by cysteine-S-conjugate beta-lyase: BBD33_14905.
- L-Cysteate <=> 3-Sulfopyruvate. L-Cysteate + 2-Oxoglutarate <=> 3-Sulfopyruvate + L-Glutamate (R02433, EC 2.6.1.1). Catalysed by aspartate aminotransferase: BBD33_00455, BBD33_09815, BBD33_11565.
- D-Alanine <=> D-Alanyl-D-alanine. ATP + 2 D-Alanine <=> ADP + Orthophosphate + D-Alanyl-D-alanine (R01150, EC 6.3.2.4). Catalysed by D-alanine-D-alanine ligase: BBD33_06410.
- Pyruvate <=> Mercaptopyruvate. Mercaptopyruvate + Thioredoxin <=> Hydrogen sulfide + Pyruvate + Thioredoxin disulfide (R03105, EC 2.8.1.2). Catalysed by thiosulfate/3-mercaptopyruvate sulfurtransferase: BBD33_04710.
- Pyruvate <=> Acetate. Pyruvate + Ubiquinone + H2O <=> Acetate + Ubiquinol + CO2 (R03145, EC 1.2.5.1). Catalysed by pyruvate dehydrogenase (quinone): BBD33_10390.
- 3-Sulfinylpyruvate <=> 3-Sulfino-L-alanine. 3-Sulfino-L-alanine + 2-Oxoglutarate <=> 3-Sulfinylpyruvate + L-Glutamate (R02619, EC 2.6.1.1). Catalysed by aspartate aminotransferase: BBD33_00455, BBD33_09815, BBD33_11565.
- L-Cysteine + [Enzyme]-cysteine <=> [Enzyme]-S-sulfanylcysteine. [Enzyme]-cysteine + L-Cysteine <=> [Enzyme]-S-sulfanylcysteine + L-Alanine (R07460, EC 2.8.1.7). Catalysed by cysteine desulfurase: BBD33_13935.
- Mercaptopyruvate <=> L-Cysteine. L-Cysteine + 2-Oxoglutarate <=> Mercaptopyruvate + Glutamate (R00896, EC 2.6.1.1). Catalysed by aspartate aminotransferase: BBD33_00455, BBD33_09815, BBD33_11565.
- Methylglyoxal <=> Hydroxyacetone. Methylglyoxal + NADPH + H+ <=> Hydroxyacetone + NADP+ (R02528, EC 1.1.1.-). Catalysed by NADP-dependent alcohol dehydrogenase: BBD33_12785.
- Phosphoenolpyruvate <=> Pyruvate. Nucleoside triphosphate + Pyruvate <=> NDP + Phosphoenolpyruvate (R02320, EC 2.7.1.40). Catalysed by pyruvate kinase: BBD33_01680.
- Oxaloacetate <=> L-Aspartate. L-Aspartate + H2O + Oxygen <=> Oxaloacetate + Ammonia + Hydrogen peroxide (R00357, EC 1.4.3.16). Catalysed by L-aspartate oxidase: BBD33_04720.
- 2-Oxoglutarate <=> Succinyl-CoA. 2-Oxoglutarate + CoA + NAD+ <=> Succinyl-CoA + CO2 + NADH + H+ (R08549, EC 1.2.1.105). Catalysed by 2-oxoglutarate dehydrogenase E1 component: BBD33_12980; dihydrolipoyl dehydrogenase: BBD33_10320, BBD33_10820, BBD33_16805; 2-oxoglutarate dehydrogenase E2 component (dihydrolipoamide succinyltransferase): BBD33_11150, BBD33_12975.
- D-Glutamate <=> D-Glutamine. D-Glutamine + H2O <=> D-Glutamate + Ammonia (R01579, EC 3.5.1.2). Catalysed by glutaminase: BBD33_15850.
- Phenylpyruvate <=> 2-Hydroxyphenylacetate. Phenylpyruvate + Oxygen <=> 2-Hydroxyphenylacetate + CO2 (R01372, EC 1.13.11.27). Catalysed by 4-hydroxyphenylpyruvate dioxygenase: BBD33_14690.
- L-Phenylalanine <=> 2-Phenylacetamide. L-Phenylalanine + Oxygen <=> 2-Phenylacetamide + CO2 (R00698, EC 1.11.1.21). Catalysed by catalase-peroxidase: BBD33_13270.
- Mandelonitrile <=> Prunasin. Prunasin + H2O <=> Mandelonitrile + D-Glucose (R02558, EC 3.2.1.21). Catalysed by beta-glucosidase: BBD33_06610, BBD33_11145, BBD33_15510.
- Prunasin <=> Amygdalin. Prunasin + D-Glucose <=> Amygdalin + H2O (R02985, EC 3.2.1.21). Catalysed by beta-glucosidase: BBD33_06610, BBD33_11145, BBD33_15510.
- Quercetin <=> Isoquercitrin. Isoquercitrin + H2O <=> Quercetin + beta-D-Glucose (R13065, EC 3.2.1.21). Catalysed by beta-glucosidase: BBD33_06610, BBD33_11145, BBD33_15510.
- 4-Coumaryl alcohol <=> p-Hydroxyphenyl lignin (R04007, EC 1.11.1.21). Catalysed by catalase-peroxidase: BBD33_13270.
- Coniferyl alcohol <=> Guaiacyl lignin (R02596, EC 1.11.1.21). Catalysed by catalase-peroxidase: BBD33_13270.
- Sinapyl alcohol <=> Syringyl lignin (R03919, EC 1.11.1.21). Catalysed by catalase-peroxidase: BBD33_13270.
- Itaconate <=> Itaconyl-CoA. ATP + Itaconate + CoA <=> ADP + Orthophosphate + Itaconyl-CoA (R02404, EC 6.2.1.5). Catalysed by succinyl-CoA synthetase alpha subunit: BBD33_08755; succinyl-CoA synthetase beta subunit: BBD33_00555.
- Glycerone phosphate <=> Methylglyoxal. Glycerone phosphate <=> Methylglyoxal + Orthophosphate (R01016, EC 4.2.3.3). Catalysed by methylglyoxal synthase: BBD33_11590.
- GTP <=> Guanosine 3'-diphosphate 5'-triphosphate. ATP + GTP <=> AMP + Guanosine 3'-diphosphate 5'-triphosphate (R00429, EC 2.7.6.5). Catalysed by GTP diphosphokinase / guanosine-3',5'-bis(diphosphate) 3'-diphosphatase: BBD33_10565.
- Guanosine 3'-diphosphate 5'-triphosphate <=> Guanosine 3',5'-bis(diphosphate). Guanosine 3'-diphosphate 5'-triphosphate + H2O <=> Guanosine 3',5'-bis(diphosphate) + Orthophosphate (R03409, EC 3.6.1.11, 3.6.1.40). Catalysed by exopolyphosphatase / guanosine-5'-triphosphate,3'-diphosphate pyrophosphatase: BBD33_00135.
- Guanosine 3',5'-bis(diphosphate) <=> GDP. Guanosine 3',5'-bis(diphosphate) + H2O <=> GDP + Diphosphate (R00336, EC 3.1.7.2). Catalysed by GTP diphosphokinase / guanosine-3',5'-bis(diphosphate) 3'-diphosphatase: BBD33_10565.
- GDP <=> GTP. GTP + Pyruvate <=> GDP + Phosphoenolpyruvate (R00430, EC 2.7.1.40). Catalysed by pyruvate kinase: BBD33_01680.
- Guanine <=> GMP. GMP + Diphosphate <=> Guanine + 5-Phospho-alpha-D-ribose 1-diphosphate (R01229, EC 2.4.2.8). Catalysed by hypoxanthine phosphoribosyltransferase: BBD33_14060.
- Xanthine <=> Xanthosine 5'-phosphate. Xanthosine 5'-phosphate + Diphosphate <=> Xanthine + 5-Phospho-alpha-D-ribose 1-diphosphate (R02142, EC 2.4.2.8). Catalysed by hypoxanthine phosphoribosyltransferase: BBD33_14060.
- Xanthosine 5'-phosphate <=> Xanthosine. Xanthosine 5'-phosphate + H2O <=> Xanthosine + Orthophosphate (R02719, EC 3.1.3.5). Catalysed by 5'/3'-nucleotidase: BBD33_03365.
- Xanthosine <=> Xanthine. Xanthosine + Orthophosphate <=> Xanthine + alpha-D-Ribose 1-phosphate (R02297, EC 2.4.2.1). Catalysed by purine-nucleoside phosphorylase: BBD33_00525.
- dGTP <=> dGMP. dGTP + H2O <=> dGMP + Diphosphate (R01855, EC 3.6.1.-). Catalysed by XTP/dITP diphosphohydrolase: BBD33_11900.
- dGTP <=> Deoxyguanosine. dGTP + H2O <=> Deoxyguanosine + Triphosphate (R01856, EC 3.1.5.1). Catalysed by dGTPase: BBD33_10050.
- Deoxyguanosine <=> dGMP. dGMP + H2O <=> Deoxyguanosine + Orthophosphate (R01968, EC 3.1.3.5). Catalysed by 5'/3'-nucleotidase: BBD33_03365.
- Deoxyguanosine <=> Guanine. Deoxyguanosine + Orthophosphate <=> Guanine + 2-Deoxy-D-ribose 1-phosphate (R01969, EC 2.4.2.1). Catalysed by purine-nucleoside phosphorylase: BBD33_00525.
- Dihydrofolate <=> Folate. Dihydrofolate + NAD+ <=> Folate + NADH + H+ (R02235, EC 1.5.1.3). Catalysed by dihydrofolate reductase: BBD33_06385.
- Folate <=> Tetrahydrofolate. Tetrahydrofolate + 2 NAD+ <=> Folate + 2 NADH + 2 H+ (R00937, EC 1.5.1.3). Catalysed by dihydrofolate reductase: BBD33_06385.
- Folinic acid <=> 5,10-Methenyltetrahydrofolate. ATP + Folinic acid + H+ <=> ADP + Orthophosphate + 5,10-Methenyltetrahydrofolate (R02301, EC 6.3.3.2). Catalysed by 5-formyltetrahydrofolate cyclo-ligase: BBD33_05030.
- Tetrahydrofolate <=> 10-Formyltetrahydrofolate. L-Methionyl-tRNA + 10-Formyltetrahydrofolate <=> Tetrahydrofolate + N-Formylmethionyl-tRNA (R03940, EC 2.1.2.9). Catalysed by methionyl-tRNA formyltransferase: BBD33_01195.
- Tetrahydrofolate <=> 5,10-Methenyltetrahydrofolate. 5'-Phosphoribosylglycinamide + 5,10-Methenyltetrahydrofolate + H2O <=> 5'-Phosphoribosyl-N-formylglycinamide + Tetrahydrofolate (R04326, EC 2.1.2.2). Catalysed by phosphoribosylglycinamide formyltransferase 1: BBD33_12835.
- Folate <=> Tetrahydrofolate. Tetrahydrofolate + 2 NADP+ <=> Folate + 2 NADPH + 2 H+ (R00940, EC 1.5.1.3). Catalysed by dihydrofolate reductase: BBD33_06385.
- Dihydrofolate <=> Folate. Dihydrofolate + NADP+ <=> Folate + NADPH + H+ (R02236, EC 1.5.1.3). Catalysed by dihydrofolate reductase: BBD33_06385.
- L-Methionine <=> Methanethiol. O-Acetyl-L-homoserine + Methanethiol <=> L-Methionine + Acetate (R00651, EC 2.5.1.49). Catalysed by O-acetylhomoserine (thiol)-lyase: BBD33_05330.
- Thiosulfate <=> Sulfite. Thiosulfate + Cyanide ion <=> Sulfite + Thiocyanate (R01931, EC 2.8.1.1). Catalysed by thiosulfate/3-mercaptopyruvate sulfurtransferase: BBD33_04710; thiosulfate sulfurtransferase: BBD33_02840, BBD33_14575.
- Adenosine <=> Adenine. Adenosine + Orthophosphate <=> Adenine + alpha-D-Ribose 1-phosphate (R01561, EC 2.4.2.1). Catalysed by purine-nucleoside phosphorylase: BBD33_00525.
- AMP <=> Adenine. AMP + Diphosphate <=> Adenine + 5-Phospho-alpha-D-ribose 1-diphosphate (R00190, EC 2.4.2.7). Catalysed by adenine phosphoribosyltransferase: BBD33_02590.
- 3',5'-Cyclic AMP <=> AMP. 3',5'-Cyclic AMP + H2O <=> AMP (R00191, EC 3.1.4.53). Catalysed by 3',5'-cyclic-AMP phosphodiesterase: BBD33_05655.
- dATP <=> dADP. dATP + Pyruvate <=> dADP + Phosphoenolpyruvate (R01138, EC 2.7.1.40). Catalysed by pyruvate kinase: BBD33_01680.
- dADP <=> dAMP. ATP + dAMP <=> ADP + dADP (R01547, EC 2.7.4.3). Catalysed by adenylate kinase: BBD33_14055.
- dAMP <=> Deoxyadenosine. dAMP + H2O <=> Deoxyadenosine + Orthophosphate (R02088, EC 3.1.3.5). Catalysed by 5'/3'-nucleotidase: BBD33_03365.
- Deoxyadenosine <=> Adenine. Deoxyadenosine + Orthophosphate <=> Adenine + 2-Deoxy-D-ribose 1-phosphate (R02557, EC 2.4.2.1). Catalysed by purine-nucleoside phosphorylase: BBD33_00525.
- dAMP <=> Deoxyadenosine. ATP + Deoxyadenosine <=> ADP + dAMP (R02089, EC 2.7.1.76). Catalysed by deoxyadenosine/deoxycytidine kinase: BBD33_09605.
- L-Methionine <=> L-Methionine S-oxide. L-Methionine + Thioredoxin disulfide + H2O <=> L-Methionine S-oxide + Thioredoxin (R02025, EC 1.8.4.14). Catalysed by L-methionine (R)-S-oxide reductase: BBD33_08585.
- Cob(I)yrinate a,c diamide <=> Adenosyl cobyrinate a,c diamide. Cob(I)yrinate a,c diamide + ATP <=> Adenosyl cobyrinate a,c diamide + Triphosphate (R05220, EC 2.5.1.17). Catalysed by cob(I)alamin adenosyltransferase: BBD33_06950.
- 1-(5'-Phosphoribosyl)-5-amino-4-imidazolecarboxamide <=> 5-Amino-4-imidazolecarboxyamide. 1-(5'-Phosphoribosyl)-5-amino-4-imidazolecarboxamide + Diphosphate <=> 5-Amino-4-imidazolecarboxyamide + 5-Phospho-alpha-D-ribose 1-diphosphate (R04378, EC 2.4.2.7). Catalysed by adenine phosphoribosyltransferase: BBD33_02590.
- Hypoxanthine <=> Deoxyinosine. Deoxyinosine + Orthophosphate <=> Hypoxanthine + 2-Deoxy-D-ribose 1-phosphate (R02748, EC 2.4.2.1). Catalysed by purine-nucleoside phosphorylase: BBD33_00525.
- IMP <=> Hypoxanthine. IMP + Diphosphate <=> Hypoxanthine + 5-Phospho-alpha-D-ribose 1-diphosphate (R01132, EC 2.4.2.8). Catalysed by hypoxanthine phosphoribosyltransferase: BBD33_14060.
- Dimethylallyl diphosphate <=> tRNA containing 6-isopentenyladenosine. Dimethylallyl diphosphate + tRNA adenine <=> Diphosphate + tRNA containing 6-isopentenyladenosine (R01122, EC 2.5.1.75). Catalysed by tRNA dimethylallyltransferase: BBD33_01350.
- 3-Methyl-2-oxobutanoic acid <=> [Dihydrolipoyllysine-residue (2-methylpropanoyl)transferase] S-(2-methylpropanoyl)dihydrolipoyllysine. 3-Methyl-2-oxobutanoic acid + Enzyme N6-(lipoyl)lysine <=> [Dihydrolipoyllysine-residue (2-methylpropanoyl)transferase] S-(2-methylpropanoyl)dihydrolipoyllysine + CO2 (R01701, EC 1.2.4.4). Catalysed by 2-oxoisovalerate dehydrogenase E1 component: BBD33_09360.
- 2-Oxobutanoate <=> 2-(alpha-Hydroxypropyl)thiamine diphosphate. 2-Oxobutanoate + Thiamin diphosphate <=> 2-(alpha-Hydroxypropyl)thiamine diphosphate + CO2 (R10996, EC 1.2.4.4). Catalysed by 2-oxoisovalerate dehydrogenase E1 component: BBD33_09360.
- 2-(alpha-Hydroxypropyl)thiamine diphosphate <=> Enzyme N6-(S-propyldihydrolipoyl)lysine. 2-(alpha-Hydroxypropyl)thiamine diphosphate + Enzyme N6-(lipoyl)lysine <=> Enzyme N6-(S-propyldihydrolipoyl)lysine + Thiamin diphosphate (R10997, EC 1.2.4.4). Catalysed by 2-oxoisovalerate dehydrogenase E1 component: BBD33_09360.
- (S)-3-Methyl-2-oxopentanoic acid <=> [Dihydrolipoyllysine-residue (2-methylpropanoyl)transferase] S-(2-methylbutanoyl)dihydrolipoyllysine. (S)-3-Methyl-2-oxopentanoic acid + Enzyme N6-(lipoyl)lysine <=> [Dihydrolipoyllysine-residue (2-methylpropanoyl)transferase] S-(2-methylbutanoyl)dihydrolipoyllysine + CO2 (R04225, EC 1.2.4.4). Catalysed by 2-oxoisovalerate dehydrogenase E1 component: BBD33_09360.
- D-Fructose <=> D-Fructose 6-phosphate. ATP + D-Fructose <=> ADP + D-Fructose 6-phosphate (R00760, EC 2.7.1.4). Catalysed by fructokinase: BBD33_02420.
- D-Fructose 1-phosphate <=> Glycerone phosphate. D-Fructose 1-phosphate <=> Glycerone phosphate + D-Glyceraldehyde (R02568, EC 4.1.2.13). Catalysed by fructose-bisphosphate aldolase, class II: BBD33_03950.
- alpha-D-Glucose <=> beta-D-Glucose (R01602, EC 5.1.3.3). Catalysed by aldose 1-epimerase: BBD33_15170.
- beta-D-Glucose <=> beta-D-Glucose 6-phosphate. ATP + beta-D-Glucose <=> ADP + beta-D-Glucose 6-phosphate (R01600, EC 2.7.1.2). Catalysed by glucokinase: BBD33_08660; glucokinase: BBD33_04940.
- alpha-D-Glucose <=> Dextrin. Dextrin + H2O <=> D-Glucose + Dextrin (R01791, EC 3.2.1.3). Catalysed by glucan 1,4-alpha-glucosidase: BBD33_04800, BBD33_12880.
- CTP <=> CMP. CTP + H2O <=> CMP + Diphosphate (R00515, EC 3.6.1.-). Catalysed by nucleoside triphosphate pyrophosphatase: BBD33_03540.
- CMP <=> Cytidine. CMP + H2O <=> Cytidine + Orthophosphate (R00511, EC 3.1.3.5). Catalysed by 5'/3'-nucleotidase: BBD33_03365.
- Cytidine <=> Uridine. Cytidine + H2O <=> Uridine + Ammonia (R01878, EC 3.5.4.5). Catalysed by cytidine deaminase: BBD33_08900, BBD33_12010.
- CMP <=> Cytidine. ATP + Cytidine <=> ADP + CMP (R00513, EC 2.7.1.48). Catalysed by uridine kinase: BBD33_11735.
- CMP <=> Cytidine. UTP + Cytidine <=> UDP + CMP (R00516). Catalysed by uridine kinase: BBD33_11735.
- CMP <=> Cytidine. GTP + Cytidine <=> GDP + CMP (R00517, EC 2.7.1.48). Catalysed by uridine kinase: BBD33_11735.
- CMP <=> Cytidine. dATP + Cytidine <=> dADP + CMP (R01548). Catalysed by uridine kinase: BBD33_11735.
- CMP <=> Cytidine. dGTP + Cytidine <=> dGDP + CMP (R02091). Catalysed by uridine kinase: BBD33_11735.
- CMP <=> Cytidine. dCTP + Cytidine <=> dCDP + CMP (R02371). Catalysed by uridine kinase: BBD33_11735.
- CMP <=> Cytidine. dUTP + Cytidine <=> dUDP + CMP (R02372). Catalysed by uridine kinase: BBD33_11735.
- CDP <=> CMP. ATP + CMP <=> ADP + CDP (R00512, EC 2.7.4.25). Catalysed by CMP/dCMP kinase: BBD33_17180.
- dUMP <=> dCMP. dCMP + H2O <=> dUMP + Ammonia (R01663, EC 3.5.4.12). Catalysed by dCMP deaminase: BBD33_04575.
- L-Serine <=> Dehydroalanine. L-Serine <=> Dehydroalanine + H2O (R00590, EC 4.3.1.17). Catalysed by L-serine dehydratase: BBD33_08680.
- L-Serine <=> L-Cysteine. L-Serine + Hydrogen sulfide <=> L-Cysteine + H2O (R00891, EC 4.2.1.22). Catalysed by cystathionine beta-synthase: BBD33_09905, BBD33_15995.
- L-Serine <=> 5,10-Methylenetetrahydromethanopterin. L-Serine + 5,6,7,8-Tetrahydromethanopterin <=> 5,10-Methylenetetrahydromethanopterin + Glycine + H2O (R09099, EC 2.1.2.1). Catalysed by glycine hydroxymethyltransferase: glyA.
- Chitin <=> N-Acetyl-D-glucosamine. Chitin + H2O <=> N-Acetyl-D-glucosamine + Chitin (R01206, EC 3.2.1.14). Catalysed by chitinase: BBD33_14170; basic endochitinase B: BBD33_00160.
- N-Acetyl-D-glucosamine <=> N-Acetyl-alpha-D-glucosamine 1-phosphate. N-Acetyl-D-glucosamine + ATP <=> N-Acetyl-alpha-D-glucosamine 1-phosphate + ADP (R08968, EC 2.7.1.162, 2.7.1.-). Catalysed by N-acetylmuramate 1-kinase: BBD33_04670.
- Chitin <=> Chitobiose. Chitin + H2O <=> Chitobiose + Chitin (R02334, EC 3.2.1.14). Catalysed by chitinase: BBD33_14170; basic endochitinase B: BBD33_00160.
- Chitobiose <=> N-Acetyl-D-glucosamine. Chitobiose + H2O <=> 2 N-Acetyl-D-glucosamine (R00022, EC 3.2.1.52). Catalysed by beta-N-acetylhexosaminidase: BBD33_05925; hexosaminidase: BBD33_02070, BBD33_07130, BBD33_11115, BBD33_15000.
- Uroporphyrinogen I <=> Coproporphyrinogen I. Uroporphyrinogen I <=> Coproporphyrinogen I + 4 CO2 (R04972, EC 4.1.1.37). Catalysed by uroporphyrinogen decarboxylase: BBD33_03770.
- Hydroxyproline <=> L-1-Pyrroline-3-hydroxy-5-carboxylate. Hydroxyproline + NAD+ <=> L-1-Pyrroline-3-hydroxy-5-carboxylate + NADH + H+ (R03291, EC 1.5.1.2). Catalysed by pyrroline-5-carboxylate reductase: BBD33_09625.
- Hydroxyproline <=> L-1-Pyrroline-3-hydroxy-5-carboxylate. Hydroxyproline + NADP+ <=> L-1-Pyrroline-3-hydroxy-5-carboxylate + NADPH + H+ (R03293, EC 1.5.1.2). Catalysed by pyrroline-5-carboxylate reductase: BBD33_09625.
- alpha-D-Ribose 1-phosphate <=> D-Ribose 5-phosphate (R01057, EC 5.4.2.2). Catalysed by phosphoglucomutase: BBD33_09805.
- UMP <=> UTP. UTP + H2O <=> UMP + Diphosphate (R00662, EC 3.6.1.-). Catalysed by nucleoside triphosphate pyrophosphatase: BBD33_03540.
- UMP <=> Uridine. UMP + H2O <=> Uridine + Orthophosphate (R00963, EC 3.1.3.5). Catalysed by 5'/3'-nucleotidase: BBD33_03365.
- UMP <=> Uracil. UMP + Diphosphate <=> Uracil + 5-Phospho-alpha-D-ribose 1-diphosphate (R00966, EC 2.4.2.9). Catalysed by uracil phosphoribosyltransferase: BBD33_00405.
- UMP <=> Uridine. UTP + Uridine <=> UDP + UMP (R00967). Catalysed by uridine kinase: BBD33_11735.
- UMP <=> Uridine. GTP + Uridine <=> GDP + UMP (R00968, EC 2.7.1.48). Catalysed by uridine kinase: BBD33_11735.
- UMP <=> Uridine. ITP + Uridine <=> IDP + UMP (R00970). Catalysed by uridine kinase: BBD33_11735.
- UMP <=> Uridine. dGTP + Uridine <=> dGDP + UMP (R01880). Catalysed by uridine kinase: BBD33_11735.
- UMP <=> Uridine. dTTP + Uridine <=> dTDP + UMP (R02097). Catalysed by uridine kinase: BBD33_11735.
- UMP <=> Uridine. dCTP + Uridine <=> dCDP + UMP (R02327). Catalysed by uridine kinase: BBD33_11735.
- UMP <=> Uridine. dUTP + Uridine <=> dUDP + UMP (R02332). Catalysed by uridine kinase: BBD33_11735.
- Thiamin diphosphate <=> Thiamin monophosphate. Thiamin diphosphate + H2O <=> Thiamin monophosphate + Orthophosphate (R00615, EC 3.6.1.-). Catalysed by ribosome biogenesis GTPase / thiamine phosphate phosphatase: BBD33_12685.
- Thiamin diphosphate <=> Thiamin triphosphate. Thiamin diphosphate + ADP <=> Thiamin triphosphate + AMP (R11319, EC 2.7.4.3). Catalysed by adenylate kinase: BBD33_14055.
- 1-Phosphatidyl-D-myo-inositol <=> Inositol 1-phosphate. 1-Phosphatidyl-D-myo-inositol + H2O <=> Inositol 1-phosphate + 1,2-Diacyl-sn-glycerol (R03332, EC 3.1.4.3, 4.6.1.13). Catalysed by phospholipase C: BBD33_10505; 1-phosphatidylinositol phosphodiesterase: BBD33_09105.
- Menaquinone <=> Menaquinol. Menaquinone + H+ + NADH <=> Menaquinol + NAD+ (R02964, EC 1.6.5.2). Catalysed by NAD(P)H dehydrogenase (quinone): BBD33_13490; NAD(P)H dehydrogenase (quinone): BBD33_11400.
- 2-Polyprenyl-6-methoxy-1,4-benzoquinone <=> 2-Polyprenyl-3-methyl-6-methoxy-1,4-benzoquinone. 2-Polyprenyl-6-methoxy-1,4-benzoquinone + S-Adenosyl-L-methionine <=> 2-Polyprenyl-3-methyl-6-methoxy-1,4-benzoquinone + S-Adenosyl-L-homocysteine (R08774). Catalysed by demethylmenaquinone methyltransferase / 2-methoxy-6-polyprenyl-1,4-benzoquinol methylase: BBD33_14200.
- Links Ubiquinol and Ubiquinone. 2 Ubiquinol + Oxygen + 4 H+ <=> 2 Ubiquinone + 2 H2O + 4 H+ (R11325, EC 7.1.1.7). Catalysed by cytochrome bd ubiquinol oxidase subunit I: BBD33_11225; cytochrome bd ubiquinol oxidase subunit II: BBD33_11220.
- meso-2,6-Diaminoheptanedioate <=> UDP-N-acetylmuramoyl-L-alanyl-gamma-D-glutamyl-meso-2,6-diaminopimelate. ATP + UDP-N-acetylmuramoyl-L-alanyl-D-glutamate + meso-2,6-Diaminoheptanedioate <=> ADP + Orthophosphate + UDP-N-acetylmuramoyl-L-alanyl-gamma-D-glutamyl-meso-2,6-diaminopimelate (R02788, EC 6.3.2.13). Catalysed by UDP-N-acetylmuramoyl-L-alanyl-D-glutamate--2,6-diaminopimelate ligase: BBD33_02995.
- UDP-N-acetylmuramoyl-L-alanyl-gamma-D-glutamyl-meso-2,6-diaminopimelate <=> UDP-N-acetylmuramoyl-L-alanyl-D-glutamyl-6-carboxy-L-lysyl-D-alanyl-D-alanine. ATP + UDP-N-acetylmuramoyl-L-alanyl-gamma-D-glutamyl-meso-2,6-diaminopimelate + D-Alanyl-D-alanine <=> ADP + Orthophosphate + UDP-N-acetylmuramoyl-L-alanyl-D-glutamyl-6-carboxy-L-lysyl-D-alanyl-D-alanine (R04617, EC 6.3.2.10). Catalysed by Alr-MurF fusion protein: BBD33_03475; UDP-N-acetylmuramoyl-tripeptide--D-alanyl-D-alanine ligase: BBD33_13100.
- UDP-N-acetylmuramoyl-L-alanyl-D-glutamyl-6-carboxy-L-lysyl-D-alanyl-D-alanine <=> Undecaprenyl-diphospho-N-acetylmuramoyl-L-alanyl-D-glutamyl-meso-2,6-diaminopimeloyl-D-alanyl-D-alanine. UDP-N-acetylmuramoyl-L-alanyl-D-glutamyl-6-carboxy-L-lysyl-D-alanyl-D-alanine + di-trans,poly-cis-Undecaprenyl phosphate <=> UMP + Undecaprenyl-diphospho-N-acetylmuramoyl-L-alanyl-D-glutamyl-meso-2,6-diaminopimeloyl-D-alanyl-D-alanine (R05630, EC 2.7.8.13). Catalysed by phospho-N-acetylmuramoyl-pentapeptide-transferase: BBD33_02985.
- Undecaprenyl-diphospho-N-acetylmuramoyl-L-alanyl-D-glutamyl-meso-2,6-diaminopimeloyl-D-alanyl-D-alanine <=> Undecaprenyl-diphospho-N-acetylmuramoyl-(N-acetylglucosamine)-L-alanyl-D-glutamyl-meso-2,6-diaminopimeloyl-D-alanyl-D-alanine. Undecaprenyl-diphospho-N-acetylmuramoyl-L-alanyl-D-glutamyl-meso-2,6-diaminopimeloyl-D-alanyl-D-alanine + UDP-N-acetyl-alpha-D-glucosamine <=> Undecaprenyl-diphospho-N-acetylmuramoyl-(N-acetylglucosamine)-L-alanyl-D-glutamyl-meso-2,6-diaminopimeloyl-D-alanyl-D-alanine + UDP (R05032, EC 2.4.1.227). Catalysed by UDP-N-acetylglucosamine--N-acetylmuramyl-(pentapeptide) pyrophosphoryl-undecaprenol N-acetylglucosamine transferase: BBD33_02970.
- alpha,alpha-Trehalose <=> D-Glucose. alpha,alpha-Trehalose + H2O <=> 2 D-Glucose (R00010, EC 3.2.1.28). Catalysed by alpha,alpha-trehalase: BBD33_10350.
- Cellobiose <=> D-Glucose. Cellobiose + H2O <=> 2 D-Glucose (R00306, EC 3.2.1.21). Catalysed by beta-glucosidase: BBD33_06610, BBD33_11145, BBD33_15510.
- Cellodextrin <=> Cellobiose. Cellodextrin + (n-2) H2O <=> (n-2) D-Glucose + Cellobiose (R02887, EC 3.2.1.21). Catalysed by beta-glucosidase: BBD33_06610, BBD33_11145, BBD33_15510.
- beta-D-Glucoside <=> D-Glucose. beta-D-Glucoside + H2O <=> D-Glucose + ROH (R03527, EC 3.2.1.21). Catalysed by beta-glucosidase: BBD33_06610, BBD33_11145, BBD33_15510.
- O-Succinyl-L-homoserine <=> L-Homocysteine. O-Succinyl-L-homoserine + Hydrogen sulfide <=> L-Homocysteine + Succinate (R01288, EC 2.5.1.-). Catalysed by O-succinylhomoserine sulfhydrylase: BBD33_05465.
- Phenylacetyl-CoA <=> Phenylacetic acid. Phenylacetyl-CoA + H2O <=> Phenylacetic acid + CoA (R09840, EC 3.1.2.-). Catalysed by acyl-CoA thioesterase: BBD33_06095.
- 3-Hydroxyanthranilate <=> Cinnavalininate. 2 3-Hydroxyanthranilate + 4 Oxygen <=> Cinnavalininate + 2 Superoxide + 2 Hydrogen peroxide + 2 H+ (R02670, EC 1.11.1.21, 1.11.1.6). Catalysed by catalase: BBD33_04585; catalase-peroxidase: BBD33_13270.
- Nicotinate D-ribonucleotide <=> Nicotinate. Nicotinate D-ribonucleotide + Diphosphate + ADP + Orthophosphate <=> Nicotinate + 5-Phospho-alpha-D-ribose 1-diphosphate + ATP + H2O + H+ (R01724, EC 6.3.4.21). Catalysed by nicotinate phosphoribosyltransferase: BBD33_05075.
- Nicotinate <=> Nicotinamide. Nicotinamide + H2O <=> Nicotinate + Ammonia (R01268, EC 3.5.1.19). Catalysed by nicotinamidase/pyrazinamidase: BBD33_12645.
- Nicotinate D-ribonucleotide <=> Nicotinate D-ribonucleoside. Nicotinate D-ribonucleotide + H2O <=> Nicotinate D-ribonucleoside + Orthophosphate (R03346, EC 3.1.3.5). Catalysed by 5'/3'-nucleotidase: BBD33_03365.
- Nicotinate D-ribonucleoside <=> Nicotinate. Nicotinate D-ribonucleoside + Orthophosphate <=> Nicotinate + alpha-D-Ribose 1-phosphate + H+ (R02295, EC 2.4.2.1). Catalysed by purine-nucleoside phosphorylase: BBD33_00525.
- NAD+ <=> NADP+. ATP + NAD+ <=> ADP + NADP+ (R00104, EC 2.7.1.23). Catalysed by NAD+ kinase: BBD33_03955.
- NAD+ <=> Nicotinamide. NAD+ + Histone N6-acetyl-L-lysine + H2O <=> Nicotinamide + Histone-L-lysine + O-Acetyl-ADP-ribose + H+ (R10633, EC 2.3.1.286). Catalysed by NAD-dependent protein deacetylase/lipoamidase: BBD33_10645.
- NAD+ <=> Nicotinamide. NAD+ + Protein N6-acetyl-L-lysine + H2O <=> Nicotinamide + Protein lysine + O-Acetyl-ADP-ribose + H+ (R10634, EC 2.3.1.286). Catalysed by NAD-dependent protein deacetylase/lipoamidase: BBD33_10645.
- dGDP <=> dGTP. dGTP + Pyruvate <=> dGDP + Phosphoenolpyruvate (R01858, EC 2.7.1.40). Catalysed by pyruvate kinase: BBD33_01680.
- dGDP <=> dGMP. ATP + dGMP <=> ADP + dGDP (R02090, EC 2.7.4.8). Catalysed by guanylate kinase: BBD33_01430.
- dCDP <=> dCMP. ATP + dCMP <=> ADP + dCDP (R01665, EC 2.7.4.25). Catalysed by CMP/dCMP kinase: BBD33_17180.
- Links Enzyme N6-(lipoyl)lysine + 4-Methyl-2-oxopentanoate and [Dihydrolipoyllysine-residue (2-methylpropanoyl)transferase] S-(3-methylbutanoyl)dihydrolipoyllysine. 4-Methyl-2-oxopentanoate + Enzyme N6-(lipoyl)lysine <=> [Dihydrolipoyllysine-residue (2-methylpropanoyl)transferase] S-(3-methylbutanoyl)dihydrolipoyllysine + CO2 (R01702, EC 1.2.4.4). Catalysed by 2-oxoisovalerate dehydrogenase E1 component: BBD33_09360.
- L-Alanine <=> Pyruvate. L-Alanine + NAD+ + H2O <=> Pyruvate + Ammonia + NADH + H+ (R00396, EC 1.4.1.1). Catalysed by alanine dehydrogenase: BBD33_08705.
- L-Alanine <=> D-Alanine (R00401, EC 5.1.1.1). Catalysed by Alr-MurF fusion protein: BBD33_03475.
- Indole <=> L-Tryptophan. L-Tryptophan + H2O <=> Indole + Pyruvate + Ammonia (R00673, EC 4.1.99.1). Catalysed by tryptophanase: BBD33_03180.
- Indole <=> L-Tryptophan. L-Serine + Indole <=> L-Tryptophan + H2O (R00674, EC 4.2.1.20). Catalysed by tryptophan synthase alpha chain: BBD33_12225; tryptophan synthase beta chain: BBD33_12220.
- Pyridoxal phosphate <=> Pyridoxamine phosphate. Pyridoxamine phosphate + H2O + Oxygen <=> Pyridoxal phosphate + Ammonia + Hydrogen peroxide (R00277, EC 1.4.3.5). Catalysed by pyridoxamine 5'-phosphate oxidase: BBD33_01035.
- D-Glucono-1,5-lactone <=> beta-D-Glucose. beta-D-Glucose + NAD+ <=> D-Glucono-1,5-lactone + NADH + H+ (R01520, EC 1.1.1.47). Catalysed by glucose 1-dehydrogenase: BBD33_05445.
- D-Glucono-1,5-lactone <=> beta-D-Glucose. beta-D-Glucose + NADP+ <=> D-Glucono-1,5-lactone + NADPH + H+ (R01521, EC 1.1.1.47). Catalysed by glucose 1-dehydrogenase: BBD33_05445.
- 2-Dehydro-3-deoxy-D-gluconate <=> (4S)-4,6-Dihydroxy-2,5-dioxohexanoate. 2-Dehydro-3-deoxy-D-gluconate + NAD+ <=> (4S)-4,6-Dihydroxy-2,5-dioxohexanoate + NADH + H+ (R01542, EC 1.1.1.127). Catalysed by 2-dehydro-3-deoxy-D-gluconate 5-dehydrogenase: BBD33_15200.
- O-Phospho-L-serine <=> L-Cysteine. O-Phospho-L-serine + Hydrogen sulfide <=> L-Cysteine + Orthophosphate (R07274, EC 2.5.1.47). Catalysed by cysteine synthase: BBD33_07065.
- Thiamine <=> 5-(2-Hydroxyethyl)-4-methylthiazole + 4-Amino-5-hydroxymethyl-2-methylpyrimidine. Thiamine + H2O <=> 4-Amino-5-hydroxymethyl-2-methylpyrimidine + 5-(2-Hydroxyethyl)-4-methylthiazole + H+ (R02133, EC 3.5.99.2). Catalysed by thiaminase (transcriptional activator TenA): BBD33_15655.
- 4-Amino-5-aminomethyl-2-methylpyrimidine <=> 4-Amino-5-hydroxymethyl-2-methylpyrimidine. 4-Amino-5-aminomethyl-2-methylpyrimidine + H2O <=> 4-Amino-5-hydroxymethyl-2-methylpyrimidine + Ammonia (R09993, EC 3.5.99.2). Catalysed by thiaminase (transcriptional activator TenA): BBD33_15655.
- Thymidine <=> dTMP. ATP + Thymidine <=> ADP + dTMP (R01567, EC 2.7.1.21). Catalysed by thymidine kinase: BBD33_03470.
- dTTP <=> dTMP. dTTP + H2O <=> dTMP + Diphosphate (R11323, EC 3.6.1.-). Catalysed by nucleoside triphosphate pyrophosphatase: BBD33_03540.
- Thymidine <=> dTMP. dTMP + H2O <=> Thymidine + Orthophosphate (R01569, EC 3.1.3.5). Catalysed by 5'/3'-nucleotidase: BBD33_03365.
